One subsystem of AGORA2 Enterococcus faecium UAA718, a genome-scale metabolic model of Enterococcus faecium UAA718, version 2.01: 19 reactions and 2 genes.

reaction | equation | compartment | EC | gene rule | PMID
isochorismate synthase | chorismate ⇌ Isochorismate | cytosol | 5.4.99.6 | - | -
2 succinyl 6 hydroxy 2 4 cyclohexadiene 1 carboxylate synthase | 2-Oxoglutarate + H+ + Isochorismate ⇌ 2-Succinyl-6-hydroxy-2,4-cyclohexadiene-1-carboxylate + CO2 + Pyruvate | cytosol | 4.2.99.20, 2.2.1.9 | - | -
O-succinylbenzoate-CoA synthase | 2-Succinyl-6-hydroxy-2,4-cyclohexadiene-1-carboxylate → H2O + o-Succinylbenzoate | cytosol | 4.2.1.- | - | -
o-succinylbenzoate-CoA ligase | ATP + CoA + o-Succinylbenzoate → AMP + Diphosphate + O-Succinylbenzoyl-CoA | cytosol | 6.2.1.26 | - | -
1,4-dihydroxy-2-naphthoyl-CoA synthase | H+ + O-Succinylbenzoyl-CoA → 1,4-Dihydroxy-2-naphthoyl-CoA + H2O | cytosol | - | - | -
1,4-dihydroxy-2-naphthoyl-CoA hydrolase | 1,4-Dihydroxy-2-naphthoyl-CoA + H2O → CoA + 1,4-Dihydroxy-2-naphthoate + H+ | cytosol | - | - | -
1,4-dihydroxy-2-naphthoate octaprenyltransferase | 1,4-Dihydroxy-2-naphthoate + all-trans-Octaprenyl diphosphate → 2-Demethylmenaquinone 8 + CO2 + H+ + Diphosphate | cytosol | - | 1157456.3.2773.peg | -
S-adenosylmethione:2-demthylmenaquinone methyltransferase (menaquinone 8) | 2-Demethylmenaquinone 8 + S-Adenosyl-L-methionine ⇌ S-Adenosyl-L-homocysteine + H+ + Menaquinone 8 | cytosol | - | - | -
S-adenosylmethione,2-demthylmenaquinone methyltransferase (menaquinone 7) | S-Adenosyl-L-homocysteine + Menaquinol 7 + NADP+ → 2-Demethylmenaquinone 7 + S-Adenosyl-L-methionine + NADPH | cytosol | - | - | -
1,4-dihydroxy-2-naphthoate polyprenyltransferase | 2-Demethylmenaquinone 7 + CO2 + NADH + Diphosphate → 1,4-Dihydroxy-2-naphthoate + all-trans-Heptaprenyl diphosphate + NAD+ | cytosol | 2.5.1.74 | - | -
1,4-dihydroxy-2-naphthoate octaprenyltransferase | 1,4-Dihydroxy-2-naphthoate + H+ + all-trans-Octaprenyl diphosphate → 2-Demethylmenaquinol 8 + CO2 + Diphosphate | cytosol | 2.5.1.74 | - | -
S-adenosylmethione:2-demthylmenaquinole methyltransferase (menaquinone 8) | 2-Demethylmenaquinol 8 + S-Adenosyl-L-methionine → S-Adenosyl-L-homocysteine + H+ + Menaquinol 8 | cytosol | 2.1.1.163 | - | -
3-Dimethylubiquinonol 3-methyltransferase | 2-Octaprenyl-3-methyl-5-hydroxy-6-methoxy-1,4-benzoquinol + S-Adenosyl-L-methionine → S-Adenosyl-L-homocysteine + H+ + Ubiquinol-8 | cytosol | 2.1.1.64 | - | -
2-Octaprenyl-6-methoxy-benzoquinol methylase | 2-Octaprenyl-6-methoxy-1,4-benzoquinol + S-Adenosyl-L-methionine → 2-Octaprenyl-3-methyl-6-methoxy- 1,4-benzoquinol + S-Adenosyl-L-homocysteine + H+ | cytosol | 2.1.1.201 | - | -
2-Octaprenyl-3-methyl-6-methoxy-1,4-benzoquinol hydroxylase (anaerobic) | 2-Octaprenyl-3-methyl-6-methoxy- 1,4-benzoquinol + 2 ATP + 3 H2O + NAD+ → 2-Octaprenyl-3-methyl-5-hydroxy-6-methoxy-1,4-benzoquinol + 2 ADP + 3 H+ + NADH + 2 phosphate | cytosol | 1.14.13.- | - | -
naphthoate synthase | O-Succinylbenzoyl-CoA → CoA + 1,4-Dihydroxy-2-naphthoate | cytosol | 4.1.3.36 | - | -
2-octaprenyl-6-methoxyphenol hydroxylase (anaerobic) | 2-Octaprenyl-6-methoxyphenol + 2 ATP + 3 H2O + NAD+ → 2-Octaprenyl-6-methoxy-1,4-benzoquinol + 2 ADP + 3 H+ + NADH + 2 phosphate | cytosol | 1.14.13.- | - | -
Octaprenyl-hydroxybenzoate decarboxylase | 3-Octaprenyl-4-hydroxybenzoate + H+ → 2-Octaprenylphenol + CO2 | cytosol | 4.1.1.- | 1157456.3.405_6.peg | -
2-Octaprenylphenol hydroxylase (anaerobic) | 2-Octaprenylphenol + 2 ATP + 3 H2O + NAD+ → 2-Octaprenyl-6-hydroxyphenol + 2 ADP + 3 H+ + NADH + 2 phosphate | cytosol | - | - | -

Genes: 1157456.3.2773.peg, 1157456.3.405_6.peg

Subsystem: Ubiquinone and other terpenoid-quinone biosynthesis